S82_minglc_871_04-11-2021 (andreas-wagner-uzh/community-assembly-2022): Primary bile acid biosynthesis
Organism: an organism or community that the file does not name
4 reactions.
The model file names no subsystems; reactions are grouped by the subsystem or pathway that their identifiers have in BiGG, VMH, KEGG or MetaCyc, so a group may be only a fragment of its pathway.

- H2O + Chenodeoxyglycocholate -> Glycine + Chenodeoxycholate in the cytosol. Glycochenodeoxycholate amidohydrolase, no gene assigned.
- 5beta-Cholestane-3alpha,7alpha,12alpha,26-tetrol -> 2 H+ + 3alpha,7alpha,12alpha-Trihydroxy-5beta-cholestan-26-al in the cytosol. R08759, no gene assigned.
- NADPH + O2 + H+ + 3alpha,7alpha,12alpha-Trihydroxy-5beta-cholestan-26-al -> H2O + NADP + 3alpha,7alpha,12alpha-Trihydroxy-5beta-cholestanate in the cytosol. 3alpha,7alpha,12alpha-trihydroxy-5beta-cholestanoate,NADPH:oxygenoxidoreductase (26-hydroxylating), no gene assigned.
- NADPH + O2 + H+ + 3alpha,7alpha-Dihydroxy-5beta-cholestan-26-al -> H2O + NADP + 3alpha,7alpha-Dihydroxy-5beta-cholestanate in the cytosol. 3alpha,7alpha-dihydroxy-5beta-cholestanate,NADPH:oxygenoxidoreductase (26-hydroxylating), no gene assigned.